Porphyrin and chlorophyll metabolism in Leptospira interrogans serovar Hardjo-prajitno
Subsystem of 38347.3 (emmamglass/PATHGENN), a genome-scale metabolic model of Leptospira interrogans serovar Hardjo-prajitno. It holds 45 reactions and 47 genes.
The model file names no subsystems; reactions are grouped by the subsystem or pathway that their identifiers have in BiGG, VMH, KEGG or MetaCyc, so a group may be only a fragment of its pathway.
Gene identifiers with a prefix, such as lil:LB_160, appear to be sequence matches in KEGG and can belong to other species.

- Precorrin 6B + 2 S-Adenosyl-L-methionine <-> Precorrin 8 + CO2 + 2 S-Adenosyl-homocysteine + 2 H+ in the cytosol. S-Adenosyl-L-Methionine:1-Precorrin-6Y C5,15-Methyltransferase (C-12-Decarboxylating) (EC 2.1.1.132), encoded by lil:LB_160.
- UroporphyrinogenIII + 2 S-Adenosyl-L-methionine <-> Precorrin 2 + 2 S-Adenosyl-homocysteine + H+ in the cytosol. Uroporphyrinogen Methyltransferase (EC 2.1.1.107), encoded by lis:LIL_13474.
- Precorrin 3B + S-Adenosyl-L-methionine <-> Precorrin 4 + S-Adenosyl-homocysteine + 2 H+ in the cytosol. S-Adenosyl-L-methionine:precorrin-3B C17-methyltransferase (EC 2.1.1.131), encoded by ful:C4N20_15045 or lis:LIL_20138.
- Cobalt-precorrin 3 + S-Adenosyl-L-methionine <-> Cobalt-precorrin 4 + S-Adenosyl-homocysteine + H+ in the cytosol. precorrin-3B C17-methyltransferase (EC 2.1.1.131), encoded by ful:C4N20_15045 or lis:LIL_20138.
- Cobalt-precorrin 5B + S-Adenosyl-L-methionine <-> Cobalt-precorrin 6 + S-Adenosyl-homocysteine + H+ in the cytosol. S-Adenosyl-L-Methionine:Cobalt-Precorrin-5B (C1)-Methyltransferase (EC 2.1.1.195), encoded by lic:LIC_20132 or pth:PTH_0951.
- S-Adenosyl-L-methionine + Precorrin 4 <-> Precorrin 5 + S-Adenosyl-homocysteine + H+ in the cytosol. S-adenosyl-L-methionine:precorrin-4 C11 methyltransferase (EC 2.1.1.133), encoded by lil:LB_156.
- S-Adenosyl-L-methionine + Cobalt-precorrin 4 <-> Cobalt-precorrin 5 + S-Adenosyl-homocysteine in the cytosol. Precorrin-4 C11-Methyltransferase (EC 2.1.1.133), encoded by lil:LB_156.
- S-Adenosyl-L-methionine + Precorrin 2 <-> Precorrin 3A + S-Adenosyl-homocysteine + H+ in the cytosol. S-Adenosyl-L-methionine:precorrin-4 C20-methyltransferase (EC 2.1.1.130), encoded by lic:LIC_20129.
- S-Adenosyl-L-methionine + Cobalt-precorrin 2 <-> Cobalt-factor III + S-Adenosyl-homocysteine + H+ in the cytosol. S-adenosyl-L-methionine:cobalt-factor-II C20-methyltransferase (EC 2.1.1.151), encoded by lic:LIC_20129.
- H2O + Cobalt-precorrin 5 <-> H+ + Acetaldehyde + Cobalt-precorrin 5B in the cytosol. Cobalt-Precorrin5A Hydrolase (EC 3.7.1.12), encoded by lil:LB_158.
- NAD + Precorrin 2 <-> NADH + 2 H+ + Sirohydrochlorin in the cytosol. S-Adenosyl-L-methionine:uroporphyrin-III C-methyltransferase (EC 1.3.1.76), encoded by lil:LA_4217.
- Sirohydrochlorin + Co2+ <-> Cobalt-precorrin 2 + 2 H+ in the cytosol. Anaerobic Cobalt Chelatase (EC 4.99.1.3), encoded by kal:KALB_1452 or lbj:LBJ_4177 or cfus:CYFUS_006241.
- Sirohydrochlorin + Fe2+ <-> Siroheme + 2 H+ in the cytosol. Sirohydrochlorin Ferrochelatase (EC 4.99.1.4), encoded by lil:LA_4217.
- 3 H+ + Precorrin 8 <-> Hydrogenobyrinate in the cytosol. Precorrin 8X 11,12-methylmutase (EC 5.4.1.2, 5.4.99.61), encoded by lic:LIC_20131.
- Hydrogenobyrinate + 2 H2O + 2 ATP + 2 L-Glutamine <-> 2 ADP + 2 Phosphate + 2 L-Glutamate + 2 H+ + Hydrogenobyrinate diamide in the cytosol. rxn06887 (EC 6.3.5.9), encoded by lic:LIC_20124.
- Cobyrinate + 2 H2O + 2 ATP + 2 L-Glutamine <-> 2 ADP + 2 Phosphate + 2 L-Glutamate + 2 H+ + Cob(II)yrinate diamide in the cytosol. Cobyrinate:L-Glutamine Amido-Ligase (Adp-Forming) (EC 6.3.5.11), encoded by lic:LIC_20124.
- 4 H2O + 4 ATP + 4 L-Glutamine + Adenosyl cobyrinate diamide <-> Adenosylcobyric acid + 4 ADP + 4 Phosphate + 4 L-Glutamate + 4 H+ in the cytosol. adenosylcobyric acid synthase (glutamine-hydrolysing) (EC 6.3.5.10), encoded by lil:LB_151.
- 1-Aminopropan-2-ol + Adenosylcobyric acid <-> H2O + Adenosyl cobinamide in the cytosol. adenosylcobinamide amidohydrolase (EC 3.5.1.90), encoded by fnf:BSQ88_02390.
- Adenosyl cobinamide + GTP <-> Adenosyl cobinamide phosphate + GDP + H+ in the cytosol. rxn04413 (EC 2.7.1.156), encoded by lil:LB_152.
- GTP + Adenosyl cobinamide phosphate <-> Adenosylcobinamide-GDP + PPi in the cytosol. Adenosyl cobinamide phosphate guanyltransferase (EC 2.7.7.62), encoded by lil:LB_152.
- alpha-Ribazole + Adenosylcobinamide-GDP <-> H+ + GMP + Calomide in the cytosol. Cobs (EC 2.7.8.26), encoded by lil:LA_4205.
- Cbl + ATP <-> Calomide + Triphosphate in the cytosol. Atp:Cob(I)Alamin Co-Beta-Adenosyltransferase (EC 2.5.1.17), encoded by lic:LIC_11534 or lil:LB_155 or tto:Thethe_02117.
- Cobinamide + ATP <-> Triphosphate + Adenosyl cobinamide in the cytosol. ATP:cobinamide Cobeta-adenosyltransferase (EC 2.5.1.17), encoded by lic:LIC_11534 or lil:LB_155 or tto:Thethe_02117.
- Cob(I)yrinate diamide + ATP <-> Adenosyl cobyrinate diamide + Triphosphate in the cytosol. ATP:cob(I)yrinic acid-a,c-diamide Cobeta-adenosyltransferase (EC 2.5.1.17), encoded by lic:LIC_11534 or lil:LB_155 or tto:Thethe_02117.
- Adenosyl cobinamide + ATP <-> Adenosyl cobinamide phosphate + ADP + H+ in the cytosol. Adenosyl cobinamide kinase (EC 2.7.1.156), encoded by lil:LB_152.
- (R)-1-Aminopropan-2-yl phosphate + ATP + Adenosylcobyric acid <-> ADP + Phosphate + H+ + Adenosyl cobinamide phosphate in the cytosol. Adenosylcobinamide-Phosphate Synthase (EC 6.3.1.10), encoded by lil:LB_150.
- ATP + 1-Aminopropan-2-ol + Adenosylcobyric acid <-> ADP + Phosphate + H+ + Adenosyl cobinamide in the cytosol. adenosylcobyric acid:(R)-1-aminopropan-2-ol ligase (ADP-forming) (EC 6.3.1.10), encoded by lil:LB_150.
- Co2+ + Hydrogenobyrinate diamide + H2O + ATP <-> Cob(II)yrinate diamide + ADP + Phosphate + 5 H+ in the cytosol. Hydrogenobyrinic-Acid-A,C-Diamide:Cobalt Cobalt-Ligase (Adp-Forming) (EC 6.6.1.2), encoded by deu:DBW_0325.
- 4 Fe2+ + O2 + 4 H+ <-> 4 fe3 + 2 H2O in the cytosol. Ferroxidase, Iron Ii:Oxygen Oxidoreductase (EC 1.16.3.1), encoded by lil:LA_2690.
- L-Glutamate1-semialdehyde <-> 5-Aminolevulinate in the cytosol. (S)-4-Amino-5-oxopentanoate 4,5-aminomutase (EC 5.4.3.8), encoded by lic:LIC_20011 or apre:CNX65_15855 or dsx:GD604_01420 or mpro:BJP34_35180 or tee:Tel_08575 or prc:EW14_1495.
- 2 5-Aminolevulinate -> Porphobilinogen + 2 H2O + H+ in the cytosol. 5-Aminolevulinate hydro-lyase(adding 5-aminolevulinate and (EC 4.2.1.24), encoded by lis:LIL_20009.
- H2O + 4 Porphobilinogen -> Hydroxymethylbilane + 4 NH3 in the cytosol. (4-[2-carboxyethyl]-3-[carboxymethyl]pyrrol-2-yl)methyltransferase (hydrolysing) (EC 2.5.1.61, 4.3.1.8), encoded by lil:LB_011.
- Hydroxymethylbilane <-> H2O + UroporphyrinogenIII in the cytosol. Hydroxymethylbilane hydro-lyase(cyclizing) (EC 4.2.1.75), encoded by ial:IALB_0540.
- 4 H+ + UroporphyrinogenIII -> CoproporphyrinogenIII + 4 CO2 in the cytosol. Uroporphyrinogen Iii Decarboxylase (EC 4.1.1.37), encoded by lil:LB_016.
- 2 S-Adenosyl-L-methionine + CoproporphyrinogenIII <-> ProtoporphyrinogenIX + 2 CO2 + 2 L-Methionine + 2 5'-Deoxyadenosine in the cytosol. Coproporphyrinogen-Iii:S-Adenosyl-L-Methionine Oxidoreductase(Decarboxylating) (EC 1.3.98.3, 1.3.99.22), encoded by fnf:BSQ88_05960 or lil:LB_017.
- 3 O2 + 2 ProtoporphyrinogenIX <-> 6 H2O + 2 Protoporphyrin in the cytosol. Protoporphyrinogen Oxidase (Ppox) (EC 1.3.3.4), encoded by lil:LB_020.
- Mg + Protoporphyrin + H2O + ATP <-> Mg-protoporphyrin IX + ADP + Phosphate + 3 H+ in the cytosol. Magnesium-protoporphyrin IX chelatase (EC 6.6.1.1), encoded by mka:MK0192 or tpz:Tph_c17350 or paut:Pdca_14000.
- Protoporphyrin + Fe2+ <-> Heme + 2 H+ in the cytosol. FCLT (EC 4.99.1.1), encoded by lic:LIC_20018.
- H2O + Heme + Farnesyldiphosphate <-> hemeO + PPi + H+ in the cytosol. Heme O Biosynthesis (EC 2.5.1.-), encoded by lil:LA_0237.
- UroporphyrinogenI + 4 H+ -> CoproporphyrinogenI + 4 CO2 in the cytosol. RXN-10642 (EC 4.1.1.37), encoded by lil:LB_016.
- Cobalt-precorrin 8 <-> H+ + Cobyrinate in the cytosol. precorrin-8X methylmutase (EC 5.4.1.2, 5.4.99.60), encoded by lic:LIC_20131.
- Divinylprotochlorophyllide + NADPH + H+ <-> Divinyl chlorophyllide a + NADP in the cytosol. RXN-5285 (EC 1.3.1.33), encoded by prm:EW15_1629.
- Chlorophyllide + NADP <-> Protochlorophyllide + NADPH + H+ in the cytosol. Chlorophyllide-a:NADP+ 7,8-oxidoreductase (EC 1.3.1.33), encoded by prm:EW15_1629.
- Dimethylbenzimidazole + Nicotinate ribonucleotide <-> H+ + Niacin + alpha-Ribazole 5'-phosphate in the cytosol. CobT (EC 2.4.2.21), encoded by lil:LA_4204.
- alpha-Ribazole 5'-phosphate + H2O -> alpha-Ribazole + Phosphate in the cytosol. alpha-ribazole 5-phosphate phosphatase (EC 3.1.3.73), encoded by ccj:UL81_08255 or lil:LA_4206.

Genes: lil:LB_160, deu:DBW_0325, lil:LB_152, lic:LIC_20124, mka:MK0192, tpz:Tph_c17350, paut:Pdca_14000, lic:LIC_11534, lil:LB_155, tto:Thethe_02117, lil:LA_2690, lis:LIL_13474, ful:C4N20_15045, lis:LIL_20138, lic:LIC_20132, pth:PTH_0951, lic:LIC_20011, apre:CNX65_15855, dsx:GD604_01420, mpro:BJP34_35180, tee:Tel_08575, prc:EW14_1495, ccj:UL81_08255, lil:LA_4206, fnf:BSQ88_02390, lil:LB_016, lic:LIC_20131, lil:LA_4205, fnf:BSQ88_05960, lil:LB_017, lic:LIC_20018, lis:LIL_20009, lil:LB_150, prm:EW15_1629, kal:KALB_1452, lbj:LBJ_4177, cfus:CYFUS_006241, lil:LB_011, lil:LA_0237, lil:LB_156, lic:LIC_20129, lil:LA_4217, lil:LA_4204, lil:LB_020, lil:LB_151, lil:LB_158, ial:IALB_0540